GCA_000012845.1 (dienerlab/2026_strain_course): pyridoxal 5'-phosphate salvage I
Organism: an organism or community that the file does not name
5 reactions and 1 gene.

1. Pyridoxamine-5'-phosphate:oxygen oxidoreductase (deaminating), EC 1.4.3.5
   H2O + O2 + Pyridoxamine phosphate -> H2O2 + NH3 + Pyridoxal phosphate  (cytosol)
   Genes: CP000140_1_2127

2. pyridoxine 5'-phosphate oxidase (anaerboic, EC 1.4.3.5
   NAD + Pyridoxine phosphate <-> H+ + NADH + Pyridoxal phosphate  (cytosol)
   Genes: CP000140_1_2127

3. Pyridoxine 5-phosphate:oxygen oxidoreductase (deaminating), EC 1.4.3.5
   O2 + Pyridoxine phosphate -> H2O2 + Pyridoxal phosphate  (cytosol)
   Genes: CP000140_1_2127

4. Pyridoxamine:oxygen oxidoreductase (deaminating), EC 1.4.3.5
   H2O + O2 + PM -> H2O2 + NH3 + Pyridoxal  (cytosol)
   Genes: CP000140_1_2127

5. Pyridoxine:oxygen oxidoreductase (deaminating), EC 1.4.3.5
   O2 + Pyridoxol -> H2O2 + Pyridoxal  (cytosol)
   Genes: CP000140_1_2127